KBase model GCF_000024985.1: Alanine, aspartate and glutamate metabolism
Organism: Sphaerobacter thermophilus DSM 20745
11 reactions and 17 genes.
The model file names no subsystems; reactions are grouped by the subsystem or pathway that their identifiers have in BiGG, VMH, KEGG or MetaCyc, so a group may be only a fragment of its pathway.

- 2 H2O + NAD + 1-Pyrroline-5-carboxylate <-> NADH + L-Glutamate + H+ in the cytosol. (S)-1-pyrroline-5-carboxylate:NAD+ oxidoreductase (EC 1.5.1.12), encoded by STHE_RS17480. KEGG R00707.
- L-Glutamine + D-fructose-6-phosphate <-> L-Glutamate + D-Glucosamine phosphate in the cytosol. L-glutamine:D-fructose-6-phosphate isomerase (deaminating) (EC 2.6.1.16), encoded by STHE_RS06520. KEGG R00768.
- H2O + NAD + L-Glutamate <-> NADH + NH3 + 2-Oxoglutarate + H+ in the cytosol. L-Glutamate:NAD+ oxidoreductase (deaminating) (EC 1.4.1.2, 1.4.1.3, 1.4.1.4), encoded by STHE_RS08355. KEGG R00243.
- 2-Oxoglutarate + GABA <-> L-Glutamate + 4-Oxobutanoate in the cytosol. 4-Aminobutanoate:2-oxoglutarate aminotransferase (EC 2.6.1.19), encoded by STHE_RS14380. KEGG R01648.
- ATP + NH3 + L-Glutamate -> ADP + Phosphate + L-Glutamine + H+ in the cytosol. L-Glutamate:ammonia ligase (ADP-forming) (EC 6.3.1.2), encoded by STHE_RS13150 and STHE_RS12115 and STHE_RS14370. KEGG R00253.
- H2O + ATP + L-Aspartate + L-Glutamine -> PPi + AMP + L-Glutamate + 2 H+ + L-Asparagine in the cytosol. L-aspartate:L-glutamine amido-ligase (AMP-forming) (EC 6.3.5.4), no gene assigned. KEGG R00578.
- H2O + NADP + L-Glutamate <-> NADPH + NH3 + 2-Oxoglutarate + H+ in the cytosol. L-Glutamate:NADP+ oxidoreductase (deaminating) (EC 1.4.1.3, 1.4.1.4), encoded by STHE_RS08355. KEGG R00248.
- 2-Oxoglutarate + L-Aspartate <-> L-Glutamate + Oxaloacetate in the cytosol. L-Aspartate:2-oxoglutarate aminotransferase (EC 2.6.1.1), encoded by STHE_RS10720 and STHE_RS01540 and STHE_RS13050 and STHE_RS15360 and STHE_RS04210. KEGG R00355.
- H2O + L-Asparagine -> NH3 + L-Aspartate in the cytosol. L-Asparagine amidohydrolase (EC 3.5.1.1, 3.5.1.38), encoded by STHE_RS14975. KEGG R00485.
- ATP + L-Aspartate + Citrulline <-> PPi + AMP + 2 H+ + L-Argininosuccinate in the cytosol. L-Citrulline:L-aspartate ligase (AMP-forming) (EC 6.3.4.5), encoded by STHE_RS16285 and STHE_RS01015. KEGG R01954.
- L-Argininosuccinate <-> L-Arginine + Fumarate in the cytosol. 2-(Nomega-L-arginino)succinate arginine-lyase (fumarate-forming) (EC 4.3.2.1), encoded by STHE_RS04515 and STHE_RS01010. KEGG R01086.

Genes: STHE_RS04515, STHE_RS01010, STHE_RS06520, STHE_RS17480, STHE_RS08355, STHE_RS14380, STHE_RS13150, STHE_RS12115, STHE_RS14370, STHE_RS10720, STHE_RS01540, STHE_RS13050, STHE_RS15360, STHE_RS04210, STHE_RS16285, STHE_RS01015, STHE_RS14975